One subsystem of Path2Models BMID000000142788, a genome-scale metabolic model of Bordetella bronchiseptica 253: 4 reactions and 4 genes.
The model assigns no subsystems; reactions are grouped by the KEGG pathway of their KEGG reaction, so a group may be only a fragment of its pathway. Arrows are two-way because the pipeline did not curate directions.

1. R08034, EC 1.12.7.2, 1.12.99.6, 1.2.7.1, 1.2.7.4, 1.2.99.2, 2.1.1.245
   2,4-Diamino-6-nitrotoluene <=> 2,4-Diamino-6-hydroxylaminotoluene  (intracellular)
   Genes: BN112_3022 or BN112_3023 or BN112_3135

2. R08042, EC 1.-.-.-
   H2O + 2-hydroxylamino-4,6-dinitrotoluene + 2 NAD(+) <=> 2 H(+) + 2 NADH(2-) + 2,4,6-trinitrotoluene  (intracellular)
   Genes: BN112_1750

3. R08017, EC 1.-.-.-
   2 H(+) + 2 NADH(2-) + 2,4,6-trinitrotoluene <=> 4-hydroxylamino-2,6-dinitrotoluene + H2O + 2 NAD(+)  (intracellular)
   Genes: BN112_1750

4. R08014, EC 1.-.-.-, 1.7.1.-
   2 H(+) + 2,4,6-trinitrotoluene + 2 NADPH <=> 4-hydroxylamino-2,6-dinitrotoluene + H2O + 2 NADP(+)  (intracellular)
   Genes: BN112_1750

Subsystem: Nitrotoluene degradation